One subsystem of E_rectale_ATCC33656 (cumbof/muODE), a genome-scale metabolic model of an organism or community that the file does not name: 8 reactions and 2 genes.

1. N-Carbamoyl-beta-alanine amidohydrolase, EC 3.5.1.6
   H2O + 2 H+ + 3-Ureidopropanoate -> CO2 + NH3 + beta-Alanine  (cytosol)
   Genes: NC_012781_1_2960

2. 5,6-Dihydrouracil:NADP+ oxidoreductase, EC 1.3.1.2
   NADP + Hydrouracil <-> H+ + NADPH + Uracil  (cytosol)
   Genes: NC_012781_1_2018

3. 5,6-Dihydrothymine:NADP+ oxidoreductase, EC 1.3.1.2
   NADP + Dihydrothymine <-> H+ + NADPH + Thymine  (cytosol)
   Genes: NC_012781_1_2018

4. 3-Ureidoisobutyrate amidohydrolase, EC 3.5.1.6
   H2O + 2 H+ + 3-Ureidoisobutyrate -> CO2 + NH3 + 3-Aminoisobutanoate  (cytosol)
   Genes: NC_012781_1_2960

5. 5,6-dihydro-5-fluorouracil:NADP+ 5-oxidoreductase, EC 1.3.1.2
   H+ + NADPH + 5-FU <-> NADP + 5-Fluorodihydrouracil  (cytosol)
   Genes: NC_012781_1_2018

6. alpha-fluoro-beta-ureidopropionic acid amidohydrolase, EC 3.5.1.6
   H2O + 2 H+ + 2-Fluoro-3-ureidopropionic acid -> CO2 + NH3 + alpha-Fluoro-beta-alanine  (cytosol)
   Genes: NC_012781_1_2960

7. 3-Ureidoisobutyrate amidohydrolase, EC 3.5.1.6
   H2O + 2 H+ + 3-Ureidoisobutyrate -> CO2 + NH3 + D-3-Amino-isobutanoate  (cytosol)
   Genes: NC_012781_1_2960

8. 3-Ureidoisobutyrate amidohydrolase, EC 3.5.1.6
   H2O + 2 H+ + 3-Ureidoisobutyrate -> CO2 + NH3 + L-3-Amino-isobutyrate  (cytosol)
   Genes: NC_012781_1_2960

Genes: NC_012781_1_2960, NC_012781_1_2018

Subsystem: thymine degradation